Pathway: Starch and sucrose metabolism - Hymenobacter sp. DG25A
KEGG pathway hye00500
Organism: Hymenobacter sp. DG25A (Prokaryotes > Bacteria > Bacteroidota > Hymenobacter)
Derived from the reference map by orthology, which does not show that the pathway is active here.
Class: Metabolism > Carbohydrate metabolism

Glycogen biosynthesis, glucose-1P => glycogen/starch (module M00854, partly present):
Step 1: D-Glucose 1-phosphate => UDP-glucose. Reaction R00289. No gene is listed for this step.
Step 2: UDP-glucose => Amylose. UDP-glucose + Amylose <=> UDP + Amylose (R00292, EC 2.4.1.11). Catalysed by glycogen synthase: AM218_03435.
Step 3: From the substrate of step 1: D-Glucose 1-phosphate => ADP-glucose. Reaction R00948. No gene is listed for this step.
Step 4: ADP-glucose => Amylose. ADP-glucose + Amylose <=> ADP + Amylose (R02421, EC 2.4.1.21). Catalysed by starch synthase: AM218_13965.
Step 5: Amylose <=> Starch (R02110, EC 2.4.1.18). Catalysed by 1,4-alpha-glucan branching enzyme: AM218_02985, AM218_03440.

Further reactions:
Starch => D-Glucose 1-phosphate. Starch + Orthophosphate <=> Amylose + D-Glucose 1-phosphate (R02111, EC 2.4.1.1). Catalysed by glycogen phosphorylase: AM218_14575; 4-alpha-glucanotransferase: AM218_15100; pullulanase: AM218_15205.
alpha,alpha-Trehalose => D-Glucose. alpha,alpha-Trehalose + H2O <=> 2 D-Glucose (R00010, EC 3.2.1.28). Catalysed by alpha,alpha-trehalase: AM218_11435.
beta-D-Glucose 1-phosphate <=> D-Glucose 6-phosphate (R11310, EC 5.4.2.6). Catalysed by beta-phosphoglucomutase: AM218_14590.
D-Glucose 6-phosphate <=> D-Fructose 6-phosphate (R00771, EC 5.3.1.9). Catalysed by glucose/mannose-6-phosphate isomerase: AM218_12885.
UDP-glucose + D-Glucose 6-phosphate => alpha,alpha'-Trehalose 6-phosphate. UDP-glucose + alpha-D-Glucose 6-phosphate <=> UDP + alpha,alpha'-Trehalose 6-phosphate (R02737, EC 2.4.1.15). Catalysed by trehalose 6-phosphate synthase/phosphatase: AM218_05015.
alpha,alpha'-Trehalose 6-phosphate => alpha,alpha-Trehalose. alpha,alpha'-Trehalose 6-phosphate + H2O <=> alpha,alpha-Trehalose + Orthophosphate (R02778, EC 3.1.3.12). Catalysed by trehalose 6-phosphate synthase/phosphatase: AM218_05015.
Cellobiose => D-Glucose. Cellobiose + H2O <=> 2 D-Glucose (R00306, EC 3.2.1.21). Catalysed by beta-glucosidase: AM218_11275.
Cellodextrin => Cellobiose + D-Glucose. Cellodextrin + (n-2) H2O <=> (n-2) D-Glucose + Cellobiose (R02887, EC 3.2.1.21). Catalysed by beta-glucosidase: AM218_11275.
Starch => D-Glucose. Starch + H2O <=> D-Glucose + Starch (R01790, EC 3.2.1.3). Catalysed by glucan 1,4-alpha-glucosidase: AM218_03885.
Starch <=> Dextrin + Maltose (R02112, EC 3.2.1.1). Catalysed by alpha-amylase: AM218_01050.
Maltose => D-Glucose. Maltose + H2O <=> 2 D-Glucose (R00028, EC 3.2.1.20). Catalysed by alpha-glucosidase: AM218_03000.
Maltose => D-Glucose + beta-D-Glucose 1-phosphate. Maltose + Orthophosphate <=> D-Glucose + beta-D-Glucose 1-phosphate (R01555, EC 2.4.1.8). Catalysed by maltose phosphorylase: AM218_14595.
Maltose => D-Glucose + Amylose. Amylose + n D-Glucose <=> n Maltose (R05196, EC 2.4.1.25). Catalysed by 4-alpha-glucanotransferase: AM218_15100.
Dextrin => D-Glucose. Dextrin + H2O <=> D-Glucose + Dextrin (R01791, EC 3.2.1.3). Catalysed by glucan 1,4-alpha-glucosidase: AM218_03885.
Maltodextrin => Maltose. Maltodextrin + H2O <=> Maltose (R11262, EC 3.2.1.1). Catalysed by alpha-amylase: AM218_01050.
Sucrose => D-Glucose + D-Fructose. Sucrose + H2O <=> D-Fructose + D-Glucose (R00801, EC 3.2.1.20). Catalysed by alpha-glucosidase: AM218_03000.
D-Fructose => D-Fructose 6-phosphate. ATP + D-Fructose <=> ADP + D-Fructose 6-phosphate (R00760, EC 2.7.1.4). Catalysed by fructokinase: AM218_08985.
beta-D-Glucoside => D-Glucose. beta-D-Glucoside + H2O <=> D-Glucose + ROH (R03527, EC 3.2.1.21). Catalysed by beta-glucosidase: AM218_11275.
